Pathway: alpha-Linolenic acid metabolism - Yersinia pestis KIM10+ (biovar Mediaevalis)
KEGG pathway ypk00592
Organism: Yersinia pestis KIM10+ (biovar Mediaevalis) (Prokaryotes > Bacteria > Enterobacteria > Yersinia)
Genes are placed on KEGG's reference pathway by orthology. The organism may not use every step.
Class: Metabolism > Lipid metabolism

Reactions:
- 3-Oxo-OPC8-CoA => OPC6-CoA. OPC6-CoA + Acetyl-CoA <=> CoA + 3-Oxo-OPC8-CoA (R07891, EC 2.3.1.16). Catalysed by acetyl-CoA acyltransferase: fadA (y0463), y1579.
- 3-Oxo-OPC6-CoA => OPC4-CoA. OPC4-CoA + Acetyl-CoA <=> CoA + 3-Oxo-OPC6-CoA (R07895, EC 2.3.1.16). Catalysed by acetyl-CoA acyltransferase: fadA, y1579.
- 3-Oxo-OPC4-CoA => (+)-7-Isojasmonic acid CoA. (+)-7-Isojasmonic acid CoA + Acetyl-CoA <=> CoA + 3-Oxo-OPC4-CoA (R07899, EC 2.3.1.16). Catalysed by acetyl-CoA acyltransferase: fadA, y1579.
- Phosphatidylcholine => (9Z,12Z,15Z)-Octadecatrienoic acid. Phosphatidylcholine + H2O <=> 1-Acyl-sn-glycero-3-phosphocholine + (9Z,12Z,15Z)-Octadecatrienoic acid (R07859, EC 3.1.1.4). Catalysed by phospholipase A1/A2: pldA (y0396).
- Phosphatidylcholine => (9Z,12Z,15Z)-Octadecatrienoic acid. Phosphatidylcholine + H2O <=> 2-Acyl-sn-glycero-3-phosphocholine + (9Z,12Z,15Z)-Octadecatrienoic acid (R07860, EC 3.1.1.32). Catalysed by phospholipase A1/A2: pldA.
